ReBMSucc (HelgeMonsson/MasterThesis): Transport, Inner Membrane (part 3 of 3)
Organism: Escherichia coli str. K-12 substr. MG1655
366 reactions and 299 genes.
The model file names no subsystems; reactions are grouped by the subsystem or pathway that their identifiers have in BiGG, VMH, KEGG or MetaCyc, so a group may be only a fragment of its pathway.

- ATP [cytosol] + H2O [cytosol] + Phosphatidylglycerophosphate (ditetradec-7-enoyl, n-C14:1) [cytosol] => ADP [cytosol] + H+ [cytosol] + Phosphatidylglycerophosphate (ditetradec-7-enoyl, n-C14:1) [periplasm] + Phosphate [cytosol]. Phosphatidylglycerophosphate transport via ABC system (n-C14:1, periplasm), encoded by msbA [b0914].
- ATP [cytosol] + H2O [cytosol] + Phosphatidylglycerophosphate (dihexadecanoyl, n-C16:0) [cytosol] => ADP [cytosol] + H+ [cytosol] + Phosphatidylglycerophosphate (dihexadecanoyl, n-C16:0) [periplasm] + Phosphate [cytosol]. Phosphatidylglycerophosphate transport via ABC system (n-C16:0, periplasm), encoded by msbA [b0914].
- ATP [cytosol] + H2O [cytosol] + Phosphatidylglycerophosphate (dihexadec-9-enoyl, n-C16:1) [cytosol] => ADP [cytosol] + H+ [cytosol] + Phosphatidylglycerophosphate (dihexadec-9-enoyl, n-C16:1) [periplasm] + Phosphate [cytosol]. Phosphatidylglycerophosphate transport via ABC system (n-C16:1, periplasm), encoded by msbA [b0914].
- ATP [cytosol] + H2O [cytosol] + Phosphatidylglycerophosphate (dioctadecanoyl, n-C18:0) [cytosol] => ADP [cytosol] + H+ [cytosol] + Phosphatidylglycerophosphate (dioctadecanoyl, n-C18:0) [periplasm] + Phosphate [cytosol]. Phosphatidylglycerophosphate transport via ABC system (n-C18:0, periplasm), encoded by msbA [b0914].
- ATP [cytosol] + H2O [cytosol] + Phosphatidylglycerophosphate (dioctadec-11-enoyl, n-C18:1) [cytosol] => ADP [cytosol] + H+ [cytosol] + Phosphatidylglycerophosphate (dioctadec-11-enoyl, n-C18:1) [periplasm] + Phosphate [cytosol]. Phosphatidylglycerophosphate transport via ABC system (n-C18:1, periplasm), encoded by msbA [b0914].
- ATP [cytosol] + H2O [cytosol] + Protoheme [cytosol] => ADP [cytosol] + H+ [cytosol] + Protoheme [periplasm] + Phosphate [cytosol]. Protoheme transport via ABC system (periplasm) (EC 3.6.3.41), encoded by ccmD [b2198] and ccmC [b2199] and ccmE [b2197] and ccmB [b2200] and ccmA [b2201].
- Sodium [periplasm] + (R)-Pantothenate [periplasm] => Sodium [cytosol] + (R)-Pantothenate [cytosol]. Pantothenate sodium symporter (periplasm), encoded by panF [b3258].
- Propanal [cytosol] <=> Propanal [periplasm]. Propanal transport via channel (periplasm), no gene assigned.
- Sodium [periplasm] + Propionate (n-C3:0) [periplasm] => Sodium [cytosol] + Propionate (n-C3:0) [cytosol]. Na+/Propionate symporter (periplasm), encoded by putP [b1015].
- H+ [periplasm] + Phenylpropanoate [periplasm] <=> H+ [cytosol] + Phenylpropanoate [cytosol]. 3-phenylpropionate transport via proton symport, reversible (periplasm), encoded by hcaT [b2536].
- ATP [cytosol] + H2O [cytosol] + L-Prolinylglycine [periplasm] => ADP [cytosol] + H+ [cytosol] + Phosphate [cytosol] + L-Prolinylglycine [cytosol]. L-Prolinylglycine (Pro-Gly) transport via ABC system (periplasm), encoded by dppA [b3544] and dppC [b3542] and dppF [b3540] and dppD [b3541] and dppB [b3543].
- ATP [cytosol] + H2O [cytosol] + L-Proline [periplasm] => ADP [cytosol] + H+ [cytosol] + Phosphate [cytosol] + L-Proline [cytosol]. L-proline transport via ABC system (periplasm), encoded by proV [b2677] and proW [b2678] and proX [b2679].
- H+ [periplasm] + L-Proline [periplasm] <=> H+ [cytosol] + L-Proline [cytosol]. L-proline reversible transport via proton symport (periplasm), encoded by proP [b4111] or proY [b0402].
- Sodium [periplasm] + L-Proline [periplasm] => Sodium [cytosol] + L-Proline [cytosol]. Na+/Proline-L symporter (periplasm), encoded by putP [b1015].
- H+ [periplasm] + Psicoselysine [periplasm] => H+ [cytosol] + Psicoselysine [cytosol]. Psicoselysine transport via proton symport (periplasm), encoded by frlA [b3370].
- Pseudouridine [periplasm] => Pseudouridine [cytosol]. Pseudouridine transport via permease, encoded by psuT [b2164].
- ATP [cytosol] + H2O [cytosol] + Putrescine [periplasm] => ADP [cytosol] + H+ [cytosol] + Phosphate [cytosol] + Putrescine [cytosol]. Putrescine transport via ABC system (periplasm) (EC 3.6.3.31), encoded by (potF [b0854] and potG [b0855] and potI [b0857] and potH [b0856]) or (ydcS [b1440] and ydcU [b1442] and ydcT [b1441] and ydcV [b1443]) or (potB [b1125] and potA [b1126] and potC [b1124] and potD [b1123]).
- Ornithine [cytosol] + Putrescine [periplasm] <=> Ornithine [periplasm] + Putrescine [cytosol]. Putrescine/ornithine antiporter (periplasm), encoded by potE [b0692].
- L-Arginine [periplasm] + Ornithine [cytosol] <=> L-Arginine [cytosol] + Ornithine [periplasm]. Arginine/ornithine antiporter (periplasm), encoded by ydgI [b1605].
- Agmatine [cytosol] + L-Arginine [periplasm] <=> Agmatine [periplasm] + L-Arginine [cytosol]. Arginine/agmatine antiport (periplasm), encoded by adiC [b4115].
- L-Arginine [cytosol] + H+ [periplasm] => L-Arginine [periplasm] + H+ [cytosol]. L-arginine transport out via proton antiport (cytoplasm to periplasm), encoded by argO [b2923].
- L-Arginine [periplasm] + ATP [cytosol] + H2O [cytosol] => ADP [cytosol] + L-Arginine [cytosol] + H+ [cytosol] + Phosphate [cytosol]. L-arginine transport via ABC system (periplasm) (EC 3.6.3.21), encoded by (hisQ [b2308] and hisP [b2306] and argT [b2310] and hisM [b2307]) or (artP [b0864] and artJ [b0860] and artI [b0863] and artQ [b0862] and artM [b0861]).
- ATP [cytosol] + H2O [cytosol] + Ornithine [periplasm] => ADP [cytosol] + H+ [cytosol] + Ornithine [cytosol] + Phosphate [cytosol]. Ornithine transport via ABC system (periplasm) (EC 3.6.3.21), encoded by hisM [b2307] and hisQ [b2308] and hisP [b2306] and argT [b2310].
- H+ [periplasm] + Putrescine [periplasm] => H+ [cytosol] + Putrescine [cytosol]. Putrescine transport in via proton symport, encoded by potE [b0692] or puuP [b1296] or plaP [b2014].
- Poly-?-1,6-N-acetyl-D-glucosamine [cytosol] => Poly-?-1,6-N-acetyl-D-glucosamine [periplasm]. Transport of poly-?-1,6-N-acetyl-D-glucosamine (poly-?-1,6-N-acetyl-D-glucosamine synthase), encoded by pgaD [b1021] and pgaC [b1022].
- Pyridoxamine [periplasm] => Pyridoxamine [cytosol]. Pyridoxamine import, no gene assigned.
- Pyridoxine [periplasm] => Pyridoxine [cytosol]. Pyridoxine import, no gene assigned.
- Pyridoxal [periplasm] => Pyridoxal [cytosol]. Pyridoxal import, no gene assigned.
- Quinate [periplasm] <=> Quinate [cytosol]. Quinate transport (periplasm), no gene assigned.
- ATP [cytosol] + H2O [cytosol] + D-Ribose [periplasm] => ADP [cytosol] + H+ [cytosol] + Phosphate [cytosol] + D-Ribose [cytosol]. D-ribose transport via ABC system (periplasm) (EC 3.6.3.17), encoded by (ytfT [b4230] and ytfQ [b4227] and ytfR [b4485] and yjfF [b4231]) or (rbsC [b3750] and rbsB [b3751] and rbsA [b3749] and rbsD [b3748]) or (alsB [b4088] and alsC [b4086] and alsA [b4087]).
- H+ [periplasm] + L-Rhamnose [periplasm] => H+ [cytosol] + L-Rhamnose [cytosol]. L-rhamnose transport via proton symport (periplasm), encoded by rhaT [b3907].
- Phosphoenolpyruvate [cytosol] + D-Sorbitol [periplasm] => Pyruvate [cytosol] + D-Sorbitol 6-phosphate [cytosol]. D-sorbitol transport via PEP:Pyr PTS (periplasm), encoded by ptsI [b2416] and srlB [b2704] and srlE [b2703] and srlA [b2702] and ptsH [b2415].
- H+ [periplasm] + Shikimate [periplasm] => H+ [cytosol] + Shikimate [cytosol]. Shikimate transport in via proton symport (periplasm), encoded by shiA [b1981].
- Sulphoquinovose [periplasm] => Sulphoquinovose [cytosol]. Sulfoquinovose transporter, encoded by yihO [b3876].
- Phosphoenolpyruvate [cytosol] + Sucrose [periplasm] => Pyruvate [cytosol] + Sucrose 6-phosphate [cytosol]. Sucrose transport via PEP:Pyr  (periplasm), encoded by crr [b2417] and ptsH [b2415] and ptsI [b2416] and murP [b2429].
- ATP [cytosol] + H2O [cytosol] + Sulfoacetate [periplasm] => ADP [cytosol] + H+ [cytosol] + Phosphate [cytosol] + Sulfoacetate [cytosol]. Sulfoacetate transport via ABC system (periplasm), encoded by ssuC [b0934] and ssuB [b0933] and ssuA [b0936].
- 3 H+ [periplasm] + D-tartrate [periplasm] => 3 H+ [cytosol] + D-tartrate [cytosol]. D-tartrate transport via proton symport (3 H) (periplasm), encoded by dcuB [b4123].
- ATP [cytosol] + H2O [cytosol] + Taurine [periplasm] => ADP [cytosol] + H+ [cytosol] + Phosphate [cytosol] + Taurine [cytosol]. Taurine transport via ABC system (periplasm) (EC 3.6.3.36), encoded by tauA [b0365] and tauC [b0367] and tauB [b0366].
- Protein disulfide isomerase II (oxidized) [periplasm] + Fused thiol:disulfide interchange protein (reduced) [cytosol] => Protein disulfide isomerase II (reduced) [periplasm] + Fused thiol:disulfide interchange protein (oxidized) [cytosol]. Thiol:disulfide reductase (DsbC), encoded by dsbC [b2893] and dsbD [b4136].
- Fused thiol:disulfide interchange protein (reduced) [cytosol] + Periplasmic disulfide isomerase/thiol-disulphide oxidase (oxidized) [periplasm] => Fused thiol:disulfide interchange protein (oxidized) [cytosol] + Periplasmic disulfide isomerase/thiol-disulphide oxidase (reduced) [periplasm]. Thiol:disulfide reductase (DsbG), encoded by dsbG [b0604] and dsbD [b4136].
- H+ [periplasm] + Thymidine [periplasm] => H+ [cytosol] + Thymidine [cytosol]. Thymidine transport in via proton symport (periplasm), encoded by nupG [b2964] or nupC [b2393].
- H+ [periplasm] + Thymidine [periplasm] <=> H+ [cytosol] + Thymidine [cytosol]. Thymidine transport in via proton symport (periplasm), encoded by xapB [b2406].
- ATP [cytosol] + H2O [cytosol] + Thiamin [periplasm] => ADP [cytosol] + H+ [cytosol] + Phosphate [cytosol] + Thiamin [cytosol]. Thiamine transport via ABC system (periplasm), encoded by thiQ [b0066] and thiB [b0068] and thiP [b0067].
- H+ [periplasm] + Thymine [cytosol] => H+ [cytosol] + Thymine [periplasm]. Thymine transport out via proton antiport (periplasm), no gene assigned.
- Phosphoenolpyruvate [cytosol] + Trehalose [periplasm] => Pyruvate [cytosol] + Alpha,alpha'-Trehalose 6-phosphate [cytosol]. Trehalose transport via PEP:Pyr PTS (periplasm) (EC 2.7.1.69), encoded by crr [b2417] and treB [b4240] and ptsI [b2416] and ptsH [b2415].
- H+ [periplasm] + Urate [periplasm] => H+ [cytosol] + Urate [cytosol]. Uric acid transporter, encoded by uacT [b2888].
- Urea [periplasm] <=> Urea [cytosol]. Urea transport via facilitate diffusion (periplasm), encoded by glpF [b3927].
- H+ [periplasm] + Uridine [periplasm] => H+ [cytosol] + Uridine [cytosol]. Uridine transport in via proton symport (periplasm), encoded by nupG [b2964] or nupC [b2393].
- H+ [periplasm] + Uridine [periplasm] <=> H+ [cytosol] + Uridine [cytosol]. Uridine transport in via proton symport (periplasm), encoded by xapB [b2406].
- H+ [periplasm] + Xanthine [periplasm] => H+ [cytosol] + Xanthine [cytosol]. Xanthine transport in via proton symport (periplasm), encoded by xanQ [b2882] or xanP [b3654] or uacT [b2888].
- Xanthine [periplasm] <=> Xanthine [cytosol]. Xanthine reversible transport (periplasm), no gene assigned.
- H+ [periplasm] + Xanthosine [periplasm] <=> H+ [cytosol] + Xanthosine [cytosol]. Xanthosine transport via proton symport (periplasm), encoded by xapB [b2406].
- H+ [periplasm] + L-Xylulose [periplasm] => H+ [cytosol] + L-Xylulose [cytosol]. L-xylulose transport in via proton symport (periplasm), encoded by yiaM [b3577] and yiaN [b3578] and yiaO [b3579].
- ATP [cytosol] + H2O [cytosol] + D-Xylose [periplasm] => ADP [cytosol] + H+ [cytosol] + Phosphate [cytosol] + D-Xylose [cytosol]. D-xylose transport via ABC system (periplasm), encoded by xylH [b3568] and xylF [b3566] and xylG [b3567].
- H+ [periplasm] + D-Xylose [periplasm] => H+ [cytosol] + D-Xylose [cytosol]. D-xylose transport in via proton symport (periplasm), encoded by xylE [b4031].
- ATP [cytosol] + H2O [cytosol] + (2R,4S)-2-methyl-2,3,3,4-tetrahydroxytetrahydrofuran [periplasm] => ADP [cytosol] + H+ [cytosol] + (2R,4S)-2-methyl-2,3,3,4-tetrahydroxytetrahydrofuran [cytosol] + Phosphate [cytosol]. Autoinducer-2 ABC transporter, encoded by lsrB [b1516] and lsrA [b1513] and lsrD [b1515] and lsrC [b1514].
- (2R,4S)-2-methyl-2,3,3,4-tetrahydroxytetrahydrofuran [cytosol] => (2R,4S)-2-methyl-2,3,3,4-tetrahydroxytetrahydrofuran [periplasm]. Quorum signal AI-2 exporter, encoded by tqsA [b1601].
- L-Alanine [periplasm] + ATP [cytosol] + H2O [cytosol] => ADP [cytosol] + L-Alanine [cytosol] + H+ [cytosol] + Phosphate [cytosol]. L-alanine transport via ABC system (periplasm), encoded by livF [b3454] and livM [b3456] and livG [b3455] and livJ [b3460] and livH [b3457].
- L-Alanine [cytosol] => L-Alanine [periplasm]. L-alanine export via facilited diffusion, encoded by alaE [b2670].
- L-Alanine [periplasm] + H+ [periplasm] => L-Alanine [cytosol] + H+ [cytosol]. L-alanine transport in via proton symport (periplasm), encoded by cycA [b4208] or dtpC [b4130].
- L-Alanine [periplasm] + Sodium [periplasm] => L-Alanine [cytosol] + Sodium [cytosol]. L-alanine transport in via sodium symport (periplasm), encoded by yaaJ [b0007].
- L-Arabinose [periplasm] + ATP [cytosol] + H2O [cytosol] => ADP [cytosol] + L-Arabinose [cytosol] + H+ [cytosol] + Phosphate [cytosol]. L-arabinose transport via ABC system (periplasm) (EC 3.6.3.17), encoded by araH [b4460] and araF [b1901] and araG [b1900].
- L-Arabinose [periplasm] + H+ [periplasm] <=> L-Arabinose [cytosol] + H+ [cytosol]. L-arabinose transport via proton symport (periplasm), encoded by araE [b2841].
- L-Arabinose [cytosol] + H+ [periplasm] => L-Arabinose [periplasm] + H+ [cytosol]. L-arabinose transport via proton antiport (periplasm), encoded by ydeA [b1528].
- 1,5-Diaminopentane [cytosol] + H+ [periplasm] + L-Lysine [periplasm] => 1,5-Diaminopentane [periplasm] + H+ [cytosol] + L-Lysine [cytosol]. Lysine/Cadaverine antiporter (periplasm), encoded by cadB [b4132].
- H+ [periplasm] + L-Lysine [cytosol] => H+ [cytosol] + L-Lysine [periplasm]. L-lysine transport out via proton antiport (cytoplasm to periplasm), encoded by argO [b2923] or lysO [b0874].
- ATP [cytosol] + H2O [cytosol] + L-Lysine [periplasm] => ADP [cytosol] + H+ [cytosol] + L-Lysine [cytosol] + Phosphate [cytosol]. L-lysine transport via ABC system (periplasm) (EC 3.6.3.21), encoded by hisQ [b2308] and hisP [b2306] and argT [b2310] and hisM [b2307].
- H+ [periplasm] + L-Lysine [periplasm] => H+ [cytosol] + L-Lysine [cytosol]. L-lysine transport in via proton symport (periplasm), encoded by lysP [b2156].
- ATP [cytosol] + Choline [periplasm] + H2O [cytosol] => ADP [cytosol] + Choline [cytosol] + H+ [cytosol] + Phosphate [cytosol]. Choline transport via ABC system (periplasm), encoded by yehX [b2129] and yehW [b2128] and osmF [b2131] and yehY [b2130].
- Choline [cytosol] + H+ [periplasm] => Choline [periplasm] + H+ [cytosol]. Choline transport via proton antiport (periplasm), encoded by emrE [b0543].
- Choline [periplasm] + H+ [periplasm] => Choline [cytosol] + H+ [cytosol]. Choline transport via proton symport (periplasm), encoded by betT [b0314] or yeaV [b1801].
- ATP [cytosol] + D-Carnitine [periplasm] + H2O [cytosol] => ADP [cytosol] + D-Carnitine [cytosol] + H+ [cytosol] + Phosphate [cytosol]. D-carnitine transport via ABC system (periplasm), encoded by proX [b2679] and proV [b2677] and proW [b2678].
- D-Carnitine [periplasm] + H+ [periplasm] <=> D-Carnitine [cytosol] + H+ [cytosol]. D-carnitine outward transport (H+ antiport), encoded by proP [b4111].
- D-Carnitine [cytosol] + L-Carnitine [periplasm] => D-Carnitine [periplasm] + L-Carnitine [cytosol]. L-carnitine/D-carnitine antiporter (periplasm), encoded by caiT [b0040].
- ATP [cytosol] + L-Cysteine [cytosol] + H2O [cytosol] => ADP [cytosol] + L-Cysteine [periplasm] + H+ [cytosol] + Phosphate [cytosol]. L-cysteine export via ABC system (cytoplasm to periplasm) (EC 3.6.3.21), encoded by cydD [b0887] and cydC [b0886].
- ATP [cytosol] + L-Cysteine [periplasm] + H2O [cytosol] => ADP [cytosol] + L-Cysteine [cytosol] + H+ [cytosol] + Phosphate [cytosol]. L-cysteine uptake via ABC system (periplasm) (EC 3.6.3.21), encoded by tcyL [b1918] and tcyJ [b1920] and tcyN [b1917].
- L-Cysteine [cytosol] => L-Cysteine [periplasm]. L-cysteine export via facilitated transport, encoded by eamB [b2578] or eamA [b1533].
- Formate [periplasm] + H+ [periplasm] => Formate [cytosol] + H+ [cytosol]. Formate transport via proton symport (uptake only, periplasm), encoded by focA [b0904] or focB [b2492].
- Formate [cytosol] => Formate [periplasm]. Formate transport via diffusion (cytoplasm to periplasm), encoded by focA [b0904] or focB [b2492].
- ATP [cytosol] + Glycine betaine [periplasm] + H2O [cytosol] => ADP [cytosol] + Glycine betaine [cytosol] + H+ [cytosol] + Phosphate [cytosol]. Glycine betaine transport via ABC system (periplasm), encoded by (osmF [b2131] and yehX [b2129] and yehY [b2130] and yehW [b2128]) or (proV [b2677] and proX [b2679] and proW [b2678]).
- Glycine betaine [cytosol] + H+ [periplasm] => Glycine betaine [periplasm] + H+ [cytosol]. Glycine betaine transport via proton antiport (periplasm), encoded by emrE [b0543].
- Glycine betaine [periplasm] + H+ [periplasm] => Glycine betaine [cytosol] + H+ [cytosol]. Glycine betaine transport via proton symport (periplasm), encoded by yeaV [b1801] or proP [b4111].
- Glycine [periplasm] + H+ [periplasm] => Glycine [cytosol] + H+ [cytosol]. Glycine transport in via proton symport (periplasm), encoded by yeaV [b1801] or cycA [b4208].
- Glycine [cytosol] <=> Glycine [periplasm]. Glycine transport via facillitated diffusion, encoded by glpF [b3927].
- Glycine [periplasm] + Sodium [periplasm] => Glycine [cytosol] + Sodium [cytosol]. Glycine transport in via sodium symport (periplasm), encoded by yaaJ [b0007].
- Guanosine [periplasm] + H+ [periplasm] => Guanosine [cytosol] + H+ [cytosol]. Guanosine transport in via proton symport (periplasm), encoded by nupG [b2964].
- Guanosine [cytosol] + H+ [periplasm] => Guanosine [periplasm] + H+ [cytosol]. Guanosine transport out via proton antiport (periplasm), encoded by nepI [b3662].
- ATP [cytosol] + Reduced glutathione [cytosol] + H2O [cytosol] => ADP [cytosol] + Reduced glutathione [periplasm] + H+ [cytosol] + Phosphate [cytosol]. Glutathione export via ABC system (cytoplasm to periplasm), encoded by cydC [b0886] and cydD [b0887].
- ATP [cytosol] + Reduced glutathione [periplasm] + H2O [cytosol] => ADP [cytosol] + Reduced glutathione [cytosol] + H+ [cytosol] + Phosphate [cytosol]. Reduced glutathione via ABC system (periplasm), encoded by gsiC [b0831] and gsiB [b0830] and gsiA [b0829] and gsiD [b0832].
- ATP [cytosol] + H2O [cytosol] + L-Isoleucine [periplasm] => ADP [cytosol] + H+ [cytosol] + L-Isoleucine [cytosol] + Phosphate [cytosol]. L-isoleucine transport via ABC system (periplasm), encoded by livM [b3456] and livG [b3455] and livJ [b3460] and livH [b3457] and livF [b3454].
- H+ [periplasm] + L-Isoleucine [cytosol] => H+ [cytosol] + L-Isoleucine [periplasm]. L-isoleucine transport out via proton antiport (periplasm), encoded by yjeH [b4141].
- H+ [periplasm] + L-Isoleucine [periplasm] => H+ [cytosol] + L-Isoleucine [cytosol]. L-isoleucine reversible transport via proton symport (periplasm), encoded by brnQ [b0401].
- H+ [cytosol] + Indole [cytosol] => H+ [periplasm] + Indole [periplasm]. Indole transport via proton symport, irreversible (periplasm), encoded by acrF [b3266] and acrE [b3265] and tolC [b3035].
- H+ [periplasm] + Indole [periplasm] => H+ [cytosol] + Indole [cytosol]. Indole transport via proton symport, reversible (periplasm), encoded by mtr [b3161].
- H+ [periplasm] + Inosine [periplasm] => H+ [cytosol] + Inosine [cytosol]. Inosine transport in via proton symport (periplasm), encoded by nupG [b2964] or xapB [b2406] or nupC [b2393].
- H+ [periplasm] + Inosine [cytosol] => H+ [cytosol] + Inosine [periplasm]. Inosine transport out via proton antiport (perisplasm), encoded by nepI [b3662].
- H+ [periplasm] + Lactose [cytosol] => H+ [cytosol] + Lactose [periplasm]. Lactose transport via proton aniport (periplasm), encoded by ydeA [b1528] or setB [b2170] or setA [b0070].
- H+ [periplasm] + Lactose [periplasm] => H+ [cytosol] + Lactose [cytosol]. Lactose transport via proton symport (periplasm), encoded by lacY [b0343].
- ATP [cytosol] + H2O [cytosol] + L-Leucine [periplasm] => ADP [cytosol] + H+ [cytosol] + L-Leucine [cytosol] + Phosphate [cytosol]. L-leucine transport via ABC system (periplasm), encoded by (livG [b3455] and livJ [b3460] and livH [b3457] and livF [b3454] and livM [b3456]) or (livK [b3458] and livM [b3456] and livG [b3455] and livH [b3457] and livF [b3454]).
- H+ [periplasm] + L-Leucine [cytosol] => H+ [cytosol] + L-Leucine [periplasm]. L-leucine transport out via proton antiport (periplasm), encoded by leuE [b1798] or yjeH [b4141].
- H+ [periplasm] + L-Leucine [periplasm] => H+ [cytosol] + L-Leucine [cytosol]. L-leucine reversible transport via proton symport (periplasm), encoded by brnQ [b0401].
- H+ [periplasm] + Melibiose [periplasm] => H+ [cytosol] + Melibiose [cytosol]. Melibiose transport in via symport (periplasm), encoded by melB [b4120] or lacY [b0343].
- H+ [periplasm] + Melibiose [cytosol] => H+ [cytosol] + Melibiose [periplasm]. Melibiose transport in via antiport (periplasm), encoded by ydeA [b1528].
- ATP [cytosol] + H2O [cytosol] + L-Methionine [periplasm] => ADP [cytosol] + H+ [cytosol] + L-Methionine [cytosol] + Phosphate [cytosol]. L-methionine transport via ABC system (periplasm), encoded by metI [b0198] and metQ [b0197] and metN [b0199].
- H+ [periplasm] + L-Methionine [cytosol] => H+ [cytosol] + L-Methionine [periplasm]. L-methionine tranport out via proton antiport (periplasm), encoded by leuE [b1798] or yjeH [b4141].
- Manganese [cytosol] => Manganese [periplasm]. Manganese transport in via permease (no H+), encoded by mntP [b1821].
- H+ [periplasm] + Manganese [periplasm] => H+ [cytosol] + Manganese [cytosol]. Manganese (Mn+2) transport in via proton symport (periplasm), encoded by mntH [b2392].
- H+ [periplasm] + L-Phenylalanine [periplasm] <=> H+ [cytosol] + L-Phenylalanine [cytosol]. L-phenylalanine reversible transport via proton symport (periplasm), encoded by pheP [b0576] or aroP [b0112].
- L-Phenylalanine [cytosol] => L-Phenylalanine [periplasm]. L-phenylalanine transport out (periplasm), encoded by yddG [b1473].
- H+ [periplasm] + L-Serine [periplasm] => H+ [cytosol] + L-Serine [cytosol]. L-serine reversible transport via proton symport (periplasm), encoded by sdaC [b2796] or tdcC [b3116].
- L-Serine [cytosol] => L-Serine [periplasm]. L-serine export via facilitated transport, encoded by eamA [b1533].
- Sodium [periplasm] + L-Serine [periplasm] => Sodium [cytosol] + L-Serine [cytosol]. L-serine via sodium symport (periplasm), encoded by sstT [b3089].
- ATP [cytosol] + H2O [cytosol] + Spermidine [periplasm] => ADP [cytosol] + H+ [cytosol] + Phosphate [cytosol] + Spermidine [cytosol]. Spermidine transport via ABC system (periplasm) (EC 3.6.3.31), encoded by (potD [b1123] and potB [b1125] and potC [b1124] and potA [b1126]) or (ydcV [b1443] and ydcU [b1442] and ydcT [b1441] and ydcS [b1440]).
- H+ [periplasm] + Spermidine [cytosol] => H+ [cytosol] + Spermidine [periplasm]. Spermidine transport out via proton antiport (periplasm), encoded by mdtJ [b1600] and mdtI [b1599].
- ATP [cytosol] + H2O [cytosol] + L-Threonine [periplasm] => ADP [cytosol] + H+ [cytosol] + Phosphate [cytosol] + L-Threonine [cytosol]. L-threonine transport via ABC system (periplasm), encoded by livM [b3456] and livG [b3455] and livJ [b3460] and livH [b3457] and livF [b3454].
- H+ [periplasm] + L-Threonine [cytosol] => H+ [cytosol] + L-Threonine [periplasm]. L-threonine efflux transport via proton antiport (periplasm), encoded by rhtA [b0813] or rhtC [b3823].
- H+ [periplasm] + L-Threonine [periplasm] => H+ [cytosol] + L-Threonine [cytosol]. L-threonine reversible transport via proton symport (periplasm), encoded by tdcC [b3116].
- Sodium [periplasm] + L-Threonine [periplasm] => Sodium [cytosol] + L-Threonine [cytosol]. L-threonine  via sodium symport (periplasm), encoded by sstT [b3089].
- H+ [periplasm] + L-Tryptophan [periplasm] <=> H+ [cytosol] + L-Tryptophan [cytosol]. L-tryptophan reversible transport via proton symport (periplasm), encoded by mtr [b3161] or tnaB [b3709] or aroP [b0112].
- L-Tryptophan [cytosol] => L-Tryptophan [periplasm]. L-tryptophan transport out (periplasm), encoded by yddG [b1473].
- H+ [periplasm] + L-Tyrosine [periplasm] <=> H+ [cytosol] + L-Tyrosine [cytosol]. L-tyrosine reversible transport via proton symport (periplasm), encoded by tyrP [b1907] or aroP [b0112].
- L-Tyrosine [cytosol] => L-Tyrosine [periplasm]. L-tyrosine transport out (periplasm), encoded by yddG [b1473].
- H+ [periplasm] + Uracil [periplasm] => H+ [cytosol] + Uracil [cytosol]. Uracil transport in via proton symport (periplasm), encoded by uraA [b2497] or rutG [b1006].
- Uracil [cytosol] => Uracil [periplasm]. Uracil export via facillitated diffusion (periplasm), no gene assigned.
- ATP [cytosol] + H2O [cytosol] + L-Valine [periplasm] => ADP [cytosol] + H+ [cytosol] + Phosphate [cytosol] + L-Valine [cytosol]. L-valine transport via ABC system (periplasm), encoded by livH [b3457] and livM [b3456] and livJ [b3460] and livG [b3455] and livF [b3454].
- H+ [periplasm] + L-Valine [cytosol] => H+ [cytosol] + L-Valine [periplasm]. L-valine transport out via proton antiport (periplasm), encoded by (ygaH [b2683] and ygaZ [b2682]) or yjeH [b4141].
- H+ [periplasm] + L-Valine [periplasm] => H+ [cytosol] + L-Valine [cytosol]. L-valine reversible transport via proton symport (periplasm), encoded by brnQ [b0401].